Aminobenzoate degradation in Bacillus atrophaeus ATCC 49822 2
Subsystem of AGORA2 Bacillus atrophaeus ATCC 49822 2, a genome-scale metabolic model of Bacillus atrophaeus ATCC 49822 2, version 2.01. It holds 4 reactions and 9 genes.

1. 4 hydroxybenzoate carboxy lyase phenol forming (4HBZCL)
   4-hydroxybenzoate + H+ ⇌ CO2 + Phenol  (cytosol)
   Genes: WP_003327937.1 or BATR8222_RS08565

2. 4-Nitrophenyl phosphate phosphohydrolase (4NTPPH2), EC 3.1.3.1, 3.1.3.2, 3.1.3.41
   4-nitrophenyl phosphate(2-) + H2O → H+ + phosphate + 4-Hydroxynitrobenzene, p-Nitrophenol  (cytosol)
   Genes: BATR8222_RS15525 or WP_003327981.1 or WP_034718108.1 or BATR8222_RS17195 or WP_003327819.1

3. Acylamide aminohydrolase (BZAMAH), EC 3.5.1.4
   Benzamide + H2O → benzoate + Ammonium  (cytosol)
   Genes: BATR8222_RS02560

4. Mandelonitrile benzaldehyde-lyase (MNBZALDL)
   Benzaldehyde cyanohydrin ⇌ Benzaldehyde + hydrogen cyanide  (cytosol)
   Genes: WP_003325673.1